Cardiolipin Biosynthesis CL(15:0/a-17:0/22:0/25:0) (SMP0663203)

Organism: Rattus norvegicus
Category: Metabolite Pathway / Metabolic
Propagated by homology from SMP0222691

Description
Cardiolipin (CL) is an important component of the inner mitochondrial membrane where it constitutes about 20% of the total lipid composition. It is essential for the optimal function of numerous enzymes that are involved in mitochondrial energy metabolism (Wikipedia). Cardiolipin biosynthesis occurs mainly in the mitochondria, but there also exists an alternative synthesis route for CDP-diacylglycerol that takes place in the endoplasmic reticulum. This second route may supplement this pathway. All membrane-localized enzymes are coloured dark green in the image. First, dihydroxyacetone phosphate (or glycerone phosphate) from glycolysis is used by the cytosolic enzyme glycerol-3-phosphate dehydrogenase [NAD(+)] to synthesize sn-glycerol 3-phosphate. Second, the mitochondrial outer membrane enzyme glycerol-3-phosphate acyltransferase esterifies an acyl-group to the sn-1 position of sn-glycerol 3-phosphate to form 1-acyl-sn-glycerol 3-phosphate (lysophosphatidic acid or LPA). Third, the enzyme 1-acyl-sn-glycerol-3-phosphate acyltransferase converts LPA into phosphatidic acid (PA or 1,2-diacyl-sn-glycerol 3-phosphate) by esterifying an acyl-group to the sn-2 position of the glycerol backbone. PA is then transferred to the inner mitochondrial membrane to continue cardiolipin synthesis. Fourth, magnesium-dependent phosphatidate cytidylyltransferase catalyzes the conversion of PA into CDP-diacylglycerol. Fifth, CDP-diacylglycerol--glycerol-3-phosphate 3-phosphatidyltransferase synthesizes phosphatidylglycerophosphate (PGP). Sixth, phosphatidylglycerophosphatase and protein-tyrosine phosphatase dephosphorylates PGP to form phosphatidylglycerol (PG). Last, cardiolipin synthase catalyzes the synthesis of cardiolipin by transferring a phosphatidyl group from a second CDP-diacylglycerol to PG. It requires a divalent metal cation cofactor.

References
PMID 15057822, PMID 22673903, PMID 15489334, PMID 15632090